# Type I polyketide structures - Plantactinospora sp. KBS50
KEGG pathway plk01052
Organism: Plantactinospora sp. KBS50 (Prokaryotes > Bacteria > Actinomycetota > Plantactinospora)
Derived from the reference map by orthology, which does not show that the pathway is active here.
Class: Metabolism > Metabolism of terpenoids and polyketides

[Genes]
* CIK06_12125: 3-hydroxyacyl-CoA dehydrogenase [K16024]
* CIK06_12130: methoxymalonate biosynthesis protein [K16025]
* CIK06_12135: acyl-CoA dehydrogenase [K16026; EC 1.2.99.11]
* CIK06_12145: hypothetical protein [K16027]
